Terpenoid backbone biosynthesis in Homo sapiens
Subsystem of blankName (saracardoso/Metabolic_Models), a genome-scale metabolic model of Homo sapiens. It holds 10 reactions and 8 genes.

reaction | equation | compartment | EC | gene rule | PMID
MAR01573 | acetoacetyl-CoA + acetyl-CoA + H2O → CoA + H+ + HMG-CoA | mitochondria | 2.3.3.10 | HMGCS2 | 11479731, 11087424, 11108725, 1358203, 7893153
MAR06901 | farnesyl-PP + 7 isopentenyl-pPP → all-trans-decaprenyl-diphosphate + 7 PPi | cytosol | 2.5.1.91 | PDSS1 or PDSS2 | -
MAR06903 | 4-hydroxybenzoate + all-trans-decaprenyl-diphosphate → 3-decaprenyl-4-hydroxybenzoate + PPi | mitochondria | 2.5.1.39 | COQ2 | -
MAR06904 | 3-decaprenyl-4-hydroxybenzoate + H+ + NADPH + O2 → 3,4-dihydroxy-5-all-trans-decaprenylbenzoate + H2O + NADP+ | mitochondria | 1.14.13.- | COQ6 | -
MAR06905 | 3,4-dihydroxy-5-all-trans-decaprenylbenzoate + SAM → 3-methoxy-4-hydroxy-5-all-trans-decaprenylbenzoate + H+ + SAH | mitochondria | 2.1.1.114 | COQ3 | -
MAR06906 | 3-methoxy-4-hydroxy-5-all-trans-decaprenylbenzoate + H+ → 2-methoxy-6-(all-trans-decaprenyl)phenol + CO2 | mitochondria | 4.1.1.- | - | -
MAR06907 | 2-methoxy-6-(all-trans-decaprenyl)phenol + H+ + NADPH + O2 → 2-methoxy-6-all trans-decaprenyl-2-methoxy-1,4-benzoquinol + H2O + NADP+ | mitochondria | 1.14.13.- | COQ6 | -
MAR06908 | 2-methoxy-6-all trans-decaprenyl-2-methoxy-1,4-benzoquinol + SAM → 6-methoxy-3-methyl-2-all-trans-decaprenyl-1,4-benzoquinol + H+ + SAH | mitochondria | 2.1.1.201 | COQ5 | -
MAR06909 | 6-methoxy-3-methyl-2-all-trans-decaprenyl-1,4-benzoquinol + H+ + NADPH + O2 → 3-demethylubiquinol-10 + H2O + NADP+ | mitochondria | 1.14.-.- | COQ7 | -
MAR06910 | 3-demethylubiquinol-10 + SAM → H+ + SAH + ubiquinol | mitochondria | 2.1.1.64 | COQ3 | -

Genes: HMGCS2, PDSS1, PDSS2, COQ2, COQ6, COQ3, COQ5, COQ7